One subsystem of SRR9222461.asm1 (Gibbons-Lab/2021_microbiome_course_data), a genome-scale metabolic model of an organism or community that the file does not name: 14 reactions and 9 genes.
The model file names no subsystems; reactions are grouped by the subsystem or pathway that their identifiers have in BiGG, VMH, KEGG or MetaCyc, so a group may be only a fragment of its pathway.

1. 3-sulfino-alanine transaminase (irreversible), EC 2.6.1.1
   3-Sulfino-L-alanine + 2-Oxoglutarate + H+ ⇌ 3-Sulfinopyruvate + L-Glutamate  (cytosol)
   Genes: k141_32_67

2. Alanyl aminopeptidase (cys-gly), EC 3.4.11.1, 3.4.11.2, 3.4.11.23, 3.4.13.-, 3.4.13.18
   Cys Gly + H2O → L-Cysteine + Glycine  (cytosol)
   Genes: k141_130_78 or k141_91_62

3. Cysteine Desulfhydrase, EC 4.4.1.1, 4.4.1.28, 4.4.1.8
   L-Cysteine + H2O → Hydrogen sulfide + Ammonium + Pyruvate  (cytosol)
   Genes: k141_80_60

4. Cysteine synthase, EC 2.5.1.47, 2.5.1.65
   O-Acetyl-L-serine + Hydrogen sulfide → Acetate + L-Cysteine + H+  (cytosol)
   Genes: k141_80_60 or k141_91_95

5. Cysteine desulfurase
   L-Cysteine ⇌ L-Alanine + Sulfur  (cytosol)
   Genes: k141_91_62

6. Cysteine transaminase, EC 2.6.1.1, 2.6.1.3
   2-Oxoglutarate + L-Cysteine → L-Glutamate + Mercaptopyruvate  (cytosol)
   Genes: k141_32_67

7. Cysteine synthase, EC 2.5.1.47, 2.5.1.65
   O-Acetyl-L-serine + Hydrogen sulfide → Acetate + L-Cysteine + H+  (cytosol)
   Genes: k141_91_95

8. ASPA2
   3-Sulfino-L-alanine + 2-Oxoglutarate + H+ → 3-Sulfinopyruvate + L-Glutamate  (cytosol)
   Genes: k141_32_67

9. Phosphoadenylyl-sulfate reductase (thioredoxin), EC 1.8.4.8
   3'-Phosphoadenylyl sulfate + Reduced thioredoxin → 2 H+ + Adenosine 3',5'-bisphosphate + Sulfite + Oxidized thioredoxin  (cytosol)
   Genes: k141_59_8

10. Sulfite reductase (NADPH2), EC 1.8.1.2
   5 H+ + 3 NADPH + Sulfite → 3 H2O + Hydrogen sulfide + 3 NADP+  (cytosol)
   Genes: k141_130_40

11. Serine O-acetyltransferase, EC 2.3.1.30
   Acetyl-CoA + L-Serine ⇌ O-Acetyl-L-serine + CoA  (cytosol)
   Genes: k141_15_80

12. Cysteine synthase  Thiosulfate, EC 2.5.1.47, 2.5.1.49, 4.2.99.8
   O-Acetyl-L-serine + Reduced thioredoxin + Thiosulfate → Acetate + L-Cysteine + H+ + Sulfite + Oxidized thioredoxin  (cytosol)
   Genes: k141_80_60 or k141_91_95

13. O-acetyl-L-serine sulfhydrylase, EC 2.5.1.47
   O-Acetyl-L-serine + Thiosulfate → Acetate + S-Sulfo-L-cysteine  (cytosol)
   Genes: k141_80_43 or k141_91_95

14. S-sulfo-L-cysteine sulfite lyase
   2 Reduced glutathione + S-Sulfo-L-cysteine → L-Cysteine + Oxidized glutathione + H+ + Sulfite  (cytosol)

Subsystem: Cysteine Metabolism